Glycosphingolipid biosynthesis - ganglio series in Propionibacterium acnes HL096PA1
Subsystem of Path2Models BMID000000142434, a genome-scale metabolic model of Propionibacterium acnes HL096PA1. It holds 2 reactions and 1 gene.
The model assigns no subsystems; reactions are grouped by the KEGG pathway of their KEGG reaction, so a group may be only a fragment of its pathway. Arrows are two-way because the pipeline did not curate directions.

1. (N-Acetylneuraminyl)-galactosylglucosylceramide N-acetylgalactosaminyltransferase, EC 2.4.1.165, 2.4.1.92
   H(+) + UDP + beta-D-GalNAc-(1->4)-[alpha-Neu5Ac-(2->3)]-beta-D-Gal-(1->4)-beta-D-Glc-(1<->1')-Cer ⇌ UDP-N-acetyl-alpha-D-galactosamine + alpha-N-acetylneuraminyl-(2->3)-alpha-D-galactosyl-(1->4)-beta-D-glucosyl-(1<->1)-ceramide  (intracellular)
   Genes: PAGK_0062

2. N-Acetyl-D-galactosaminyl-(N-acetylneuraminyl)-D-galactosyl-D- glucosylceramide N-acetylhexosaminohydrolase, EC 3.2.1.52
   H2O + beta-D-GalNAc-(1->4)-[alpha-Neu5Ac-(2->3)]-beta-D-Gal-(1->4)-beta-D-Glc-(1<->1')-Cer ⇌ N-acetyl-D-galactosamine + alpha-N-acetylneuraminyl-(2->3)-alpha-D-galactosyl-(1->4)-beta-D-glucosyl-(1<->1)-ceramide  (intracellular)
   Genes: PAGK_0062